SRR9205905.asm1 (Gibbons-Lab/2021_microbiome_course_data): Fatty acid activation
Organism: an organism or community that the file does not name
7 reactions and 7 genes.
The model file names no subsystems; reactions are grouped by the subsystem or pathway that their identifiers have in BiGG, VMH, KEGG or MetaCyc, so a group may be only a fragment of its pathway.

- ATP + CoA + Hexadecanoate (n-C16:0) → AMP + Palmitoyl-CoA (n-C16:0CoA) + Diphosphate in the cytosol. Fatty acid  CoA ligase  hexadecanoate (EC 6.2.1.3), encoded by k141_18_205 or k141_21_20 or k141_24_51 or k141_31_89 or k141_56_369 or k141_5_16 or k141_63_70. Rhea 30751, 30752; KEGG R01280; MetaNetX MNXR99153.
- ATP + CoA + Hexadecenoate (n-C16:1) → AMP + Hexadecenoyl-CoA (n-C16:1CoA) + Diphosphate in the cytosol. Fatty acid  CoA ligase  hexadecenoate, encoded by k141_18_205 or k141_21_20 or k141_24_51 or k141_31_89 or k141_56_369 or k141_5_16 or k141_63_70. MetaNetX MNXR99156.
- ATP + CoA + Octadecanoate (n-C18:0) → AMP + Diphosphate + Stearoyl-CoA (n-C18:0CoA) in the cytosol. Fatty acid  CoA ligase  octadecanoate (EC 6.2.1.3), encoded by k141_21_20 or k141_24_51 or k141_31_89 or k141_56_369 or k141_5_16 or k141_63_70. Rhea 33615, 33616; MetaNetX MNXR99164.
- ATP + CoA + Octadecenoate (n-C18:1) → AMP + Octadecenoyl-CoA (n-C18:1CoA) + Diphosphate in the cytosol. Fatty acid  CoA ligase  octadecenoate, encoded by k141_18_205 or k141_21_20 or k141_24_51 or k141_31_89 or k141_56_369 or k141_5_16 or k141_63_70. MetaNetX MNXR99168.
- ATP + CoA + Vaccenic acid → AMP + Diphosphate + Vaccenyl coenzyme A in the cytosol. Fatty-acid--CoA ligase, encoded by k141_21_20 or k141_24_51 or k141_5_16. MetaNetX MNXR99170.
- ATP + CoA + Linoleic acid (all cis C18:2) n-6 → AMP + Linoleic coenzyme A + Diphosphate in the cytosol. Linoleic acid:CoA ligase (AMP-forming) (EC 6.2.1.3), encoded by k141_21_20 or k141_24_51 or k141_31_89 or k141_56_369 or k141_5_16 or k141_63_70. Rhea 33651, 33652; MetaNetX MNXR99175.
- ATP + CoA + Octanoate (n-C8:0) → AMP + Octanoyl-CoA (n-C8:0CoA) + Diphosphate in the cytosol. Fatty-acid--CoA ligase (octanoate) (EC 6.2.1.3), encoded by k141_21_20 or k141_24_51 or k141_31_89 or k141_56_369 or k141_5_16 or k141_63_70. Rhea 33631, 33632; MetaNetX MNXR99205.

Genes: k141_18_205, k141_21_20, k141_24_51, k141_31_89, k141_56_369, k141_5_16, k141_63_70